Transport reactions in Homo sapiens (part 2 of 15)
Subsystem of ecModel (SysBioChalmers/EnzymeConstrained_humanModels), a genome-scale metabolic model of Homo sapiens. It holds 3362 reactions and 349 genes.

- 4.6296e-05 prot_P15090 [extracellular] + pmet_HMR_0258 [extracellular] -> cis-vaccenic acid [cytosol]. (No5), encoded by FABP4.
- DHA -> pmet_HMR_0376 in the extracellular. (arm), encoded by FABP3 or SLC27A1 or FABP5 or SLC27A4 or FABP4.
- 4.6296e-05 prot_P05413 [extracellular] + pmet_HMR_0376 [extracellular] -> DHA [cytosol]. (No1), encoded by FABP3.
- ATP [cytosol] + DHA [cytosol] + H2O [cytosol] -> ADP [cytosol] + DHA [extracellular] + Pi [cytosol]. HMR_0379, encoded by ABCA1.
- DHA + Na+ -> pmet_HMR_8945 in the extracellular. (arm), encoded by SLC27A1 or SLC27A4.
- 4.6296e-05 prot_Q6PCB7 [extracellular] + pmet_HMR_8945 [extracellular] -> DHA [cytosol] + Na+ [cytosol]. (No1), encoded by SLC27A1.
- 4.6296e-05 prot_Q6P1M0 [extracellular] + pmet_HMR_8945 [extracellular] -> DHA [cytosol] + Na+ [cytosol]. (No2), encoded by SLC27A4.
- 4.6296e-05 prot_Q6PCB7 [extracellular] + pmet_HMR_0376 [extracellular] -> DHA [cytosol]. (No2), encoded by SLC27A1.
- 4.6296e-05 prot_Q01469 [extracellular] + pmet_HMR_0376 [extracellular] -> DHA [cytosol]. (No3), encoded by FABP5.
- 4.6296e-05 prot_Q6P1M0 [extracellular] + pmet_HMR_0376 [extracellular] -> DHA [cytosol]. (No4), encoded by SLC27A4.
- 4.6296e-05 prot_P15090 [extracellular] + pmet_HMR_0376 [extracellular] -> DHA [cytosol]. (No5), encoded by FABP4.
- dihomo-gamma-linolenate -> pmet_HMR_0404 in the extracellular. (arm), encoded by FABP3 or SLC27A1 or FABP5 or SLC27A4 or FABP4.
- 4.6296e-05 prot_P05413 [extracellular] + pmet_HMR_0404 [extracellular] -> dihomo-gamma-linolenate [cytosol]. (No1), encoded by FABP3.
- ATP [cytosol] + dihomo-gamma-linolenate [cytosol] + H2O [cytosol] -> ADP [cytosol] + dihomo-gamma-linolenate [extracellular] + Pi [cytosol]. HMR_0407, encoded by ABCA1.
- ATP [cytosol] + dihomo-gamma-linolenate [cytosol] + H2O [cytosol] -> ADP [cytosol] + dihomo-gamma-linolenate [extracellular] + H+ [cytosol] + Pi [cytosol]. ATP-Binding Cassette (ABC) Tcdb:3.A.1.211.1 (EC 1.3.1.27), encoded by ABCA1.
- 4.6296e-05 prot_Q6PCB7 [extracellular] + pmet_HMR_0404 [extracellular] -> dihomo-gamma-linolenate [cytosol]. (No2), encoded by SLC27A1.
- 4.6296e-05 prot_Q01469 [extracellular] + pmet_HMR_0404 [extracellular] -> dihomo-gamma-linolenate [cytosol]. (No3), encoded by FABP5.
- 4.6296e-05 prot_Q6P1M0 [extracellular] + pmet_HMR_0404 [extracellular] -> dihomo-gamma-linolenate [cytosol]. (No4), encoded by SLC27A4.
- 4.6296e-05 prot_P15090 [extracellular] + pmet_HMR_0404 [extracellular] -> dihomo-gamma-linolenate [cytosol]. (No5), encoded by FABP4.
- DPA -> pmet_HMR_0364 in the extracellular. (arm), encoded by FABP3 or SLC27A1 or FABP5 or SLC27A4 or FABP4.
- 4.6296e-05 prot_P05413 [extracellular] + pmet_HMR_0364 [extracellular] -> DPA [cytosol]. (No1), encoded by FABP3.
- ATP [cytosol] + DPA [cytosol] + H2O [cytosol] -> ADP [cytosol] + DPA [extracellular] + Pi [cytosol]. HMR 0367, encoded by ABCA1.
- 4.6296e-05 prot_Q6PCB7 [extracellular] + pmet_HMR_0364 [extracellular] -> DPA [cytosol]. (No2), encoded by SLC27A1.
- 4.6296e-05 prot_Q01469 [extracellular] + pmet_HMR_0364 [extracellular] -> DPA [cytosol]. (No3), encoded by FABP5.
- 4.6296e-05 prot_Q6P1M0 [extracellular] + pmet_HMR_0364 [extracellular] -> DPA [cytosol]. (No4), encoded by SLC27A4.
- 4.6296e-05 prot_P15090 [extracellular] + pmet_HMR_0364 [extracellular] -> DPA [cytosol]. (No5), encoded by FABP4.
- eicosanoate -> pmet_HMR_0282 in the extracellular. (arm), encoded by FABP3 or SLC27A1 or FABP5 or SLC27A4 or FABP4.
- 4.6296e-05 prot_P05413 [extracellular] + pmet_HMR_0282 [extracellular] -> eicosanoate [cytosol]. (No1), encoded by FABP3.
- ATP [cytosol] + eicosanoate [cytosol] + H2O [cytosol] -> ADP [cytosol] + eicosanoate [extracellular] + Pi [cytosol]. HMR 0287, encoded by ABCA1.
- eicosanoate + Na+ -> pmet_HMR_8942 in the extracellular. (arm), encoded by SLC27A1 or SLC27A4.
- 4.6296e-05 prot_Q6PCB7 [extracellular] + pmet_HMR_8942 [extracellular] -> eicosanoate [cytosol] + Na+ [cytosol]. (No1), encoded by SLC27A1.
- 4.6296e-05 prot_Q6P1M0 [extracellular] + pmet_HMR_8942 [extracellular] -> eicosanoate [cytosol] + Na+ [cytosol]. (No2), encoded by SLC27A4.
- 4.6296e-05 prot_Q6PCB7 [extracellular] + pmet_HMR_0282 [extracellular] -> eicosanoate [cytosol]. (No2), encoded by SLC27A1.
- 4.6296e-05 prot_Q01469 [extracellular] + pmet_HMR_0282 [extracellular] -> eicosanoate [cytosol]. (No3), encoded by FABP5.
- 4.6296e-05 prot_Q6P1M0 [extracellular] + pmet_HMR_0282 [extracellular] -> eicosanoate [cytosol]. (No4), encoded by SLC27A4.
- 4.6296e-05 prot_P15090 [extracellular] + pmet_HMR_0282 [extracellular] -> eicosanoate [cytosol]. (No5), encoded by FABP4.
- elaidate -> pmet_HMR_0266 in the extracellular. (arm), encoded by FABP3 or SLC27A1 or FABP5 or SLC27A4 or FABP4.
- 4.6296e-05 prot_P05413 [extracellular] + pmet_HMR_0266 [extracellular] -> elaidate [cytosol]. (No1), encoded by FABP3.
- ATP [cytosol] + elaidate [cytosol] + H2O [cytosol] -> ADP [cytosol] + elaidate [extracellular] + Pi [cytosol]. HMR_0269, encoded by ABCA1.
- ATP [cytosol] + elaidate [cytosol] + H2O [cytosol] -> ADP [cytosol] + elaidate [extracellular] + H+ [cytosol] + Pi [cytosol]. ATP-Binding Cassette (ABC) Tcdb:3.A.1.211.1 (EC 1.3.3.6), encoded by ABCA1.
- 4.6296e-05 prot_Q6PCB7 [extracellular] + pmet_HMR_0266 [extracellular] -> elaidate [cytosol]. (No2), encoded by SLC27A1.
- 4.6296e-05 prot_Q01469 [extracellular] + pmet_HMR_0266 [extracellular] -> elaidate [cytosol]. (No3), encoded by FABP5.
- 4.6296e-05 prot_Q6P1M0 [extracellular] + pmet_HMR_0266 [extracellular] -> elaidate [cytosol]. (No4), encoded by SLC27A4.
- 4.6296e-05 prot_P15090 [extracellular] + pmet_HMR_0266 [extracellular] -> elaidate [cytosol]. (No5), encoded by FABP4.
- EPA -> pmet_HMR_0360 in the extracellular. (arm), encoded by FABP3 or SLC27A1 or FABP5 or SLC27A4 or FABP4.
- 4.6296e-05 prot_P05413 [extracellular] + pmet_HMR_0360 [extracellular] -> EPA [cytosol]. (No1), encoded by FABP3.
- ATP [cytosol] + EPA [cytosol] + H2O [cytosol] -> ADP [cytosol] + EPA [extracellular] + Pi [cytosol]. HMR 0363, encoded by ABCA1.
- EPA [cytosol] -> EPA [peroxisome]. HMR_2575, no gene assigned.
- EPA [peroxisome] -> EPA [cytosol]. (reversible), no gene assigned.
- EPA [cytosol] -> EPA [nucleus]. HMR_2564, no gene assigned.
- EPA [nucleus] -> EPA [cytosol]. (reversible), no gene assigned.
- EPA [cytosol] + H+ [cytosol] + NADPH [cytosol] + O2 [cytosol] + 5.2659e-08 prot_P23219 [extracellular] -> (18R)-HEPE [cytosol] + H2O [cytosol] + NADP+ [cytosol]. (No1), encoded by PTGS1.
- (18R)-HEPE [cytosol] + ATP [cytosol] + H2O [cytosol] -> ADP [cytosol] + H+ [cytosol] + Pi [cytosol] + (18R)-HEPE [extracellular]. Transport (ATP-Dependent) into Extracellular Space (EC 3.6.3.44), encoded by ABCC1 or ABCC4.
- 4.6296e-05 prot_Q6PCB7 [extracellular] + pmet_HMR_0360 [extracellular] -> EPA [cytosol]. (No2), encoded by SLC27A1.
- 4.6296e-05 prot_Q01469 [extracellular] + pmet_HMR_0360 [extracellular] -> EPA [cytosol]. (No3), encoded by FABP5.
- 4.6296e-05 prot_Q6P1M0 [extracellular] + pmet_HMR_0360 [extracellular] -> EPA [cytosol]. (No4), encoded by SLC27A4.
- 4.6296e-05 prot_P15090 [extracellular] + pmet_HMR_0360 [extracellular] -> EPA [cytosol]. (No5), encoded by FABP4.
- gamma-linolenate -> pmet_HMR_0400 in the extracellular. (arm), encoded by FABP3 or SLC27A1 or FABP5 or SLC27A4 or FABP4.
- 4.6296e-05 prot_P05413 [extracellular] + pmet_HMR_0400 [extracellular] -> gamma-linolenate [cytosol]. (No1), encoded by FABP3.
- ATP [cytosol] + gamma-linolenate [cytosol] + H2O [cytosol] -> ADP [cytosol] + gamma-linolenate [extracellular] + Pi [cytosol]. HMR_0403, encoded by ABCA1.
- ATP [cytosol] + gamma-linolenate [cytosol] + H2O [cytosol] -> ADP [cytosol] + gamma-linolenate [extracellular] + H+ [cytosol] + Pi [cytosol]. ATP-Binding Cassette (ABC) Tcdb:3.A.1.211.1, encoded by ABCA1.
- 4.6296e-05 prot_Q6PCB7 [extracellular] + pmet_HMR_0400 [extracellular] -> gamma-linolenate [cytosol]. (No2), encoded by SLC27A1.
- 4.6296e-05 prot_Q01469 [extracellular] + pmet_HMR_0400 [extracellular] -> gamma-linolenate [cytosol]. (No3), encoded by FABP5.
- 4.6296e-05 prot_Q6P1M0 [extracellular] + pmet_HMR_0400 [extracellular] -> gamma-linolenate [cytosol]. (No4), encoded by SLC27A4.
- 4.6296e-05 prot_P15090 [extracellular] + pmet_HMR_0400 [extracellular] -> gamma-linolenate [cytosol]. (No5), encoded by FABP4.
- henicosanoic acid -> pmet_HMR_0308 in the extracellular. (arm), encoded by FABP3 or SLC27A1 or FABP5 or SLC27A4 or FABP4.
- 4.6296e-05 prot_P05413 [extracellular] + pmet_HMR_0308 [extracellular] -> henicosanoic acid [cytosol]. (No1), encoded by FABP3.
- ATP [cytosol] + H2O [cytosol] + henicosanoic acid [cytosol] -> ADP [cytosol] + henicosanoic acid [extracellular] + Pi [cytosol]. HMR 0311, encoded by ABCA1.
- 4.6296e-05 prot_Q6PCB7 [extracellular] + pmet_HMR_0308 [extracellular] -> henicosanoic acid [cytosol]. (No2), encoded by SLC27A1.
- 4.6296e-05 prot_Q01469 [extracellular] + pmet_HMR_0308 [extracellular] -> henicosanoic acid [cytosol]. (No3), encoded by FABP5.
- 4.6296e-05 prot_Q6P1M0 [extracellular] + pmet_HMR_0308 [extracellular] -> henicosanoic acid [cytosol]. (No4), encoded by SLC27A4.
- 4.6296e-05 prot_P15090 [extracellular] + pmet_HMR_0308 [extracellular] -> henicosanoic acid [cytosol]. (No5), encoded by FABP4.
- lauric acid -> pmet_HMR_0187 in the extracellular. (arm), encoded by FABP3 or SLC27A1 or FABP5 or SLC27A4 or FABP4.
- 4.6296e-05 prot_P05413 [extracellular] + pmet_HMR_0187 [extracellular] -> lauric acid [cytosol]. (No1), encoded by FABP3.
- ATP + H2O + lauric acid -> pmet_HMR_0190 in the cytosol. (arm), encoded by CA12 or CA2 or NAE1 or ABCA1 or AP1G1 or CA5B or CA13.
- 6.6138e-11 prot_O43570 [extracellular] + pmet_HMR_0190 [cytosol] -> ADP [cytosol] + lauric acid [extracellular] + Pi [cytosol]. (No1), encoded by CA12.
- 6.6138e-11 prot_P00918 [extracellular] + pmet_HMR_0190 [cytosol] -> ADP [cytosol] + lauric acid [extracellular] + Pi [cytosol]. (No2), encoded by CA2.
- 6.6138e-11 prot_Q13564 [extracellular] + pmet_HMR_0190 [cytosol] -> ADP [cytosol] + lauric acid [extracellular] + Pi [cytosol]. (No3), encoded by NAE1.
- 6.6138e-11 prot_O95477 [extracellular] + pmet_HMR_0190 [cytosol] -> ADP [cytosol] + lauric acid [extracellular] + Pi [cytosol]. (No4), encoded by ABCA1.
- pmet_HMR_0190 [cytosol] + 6.6138e-11 prot_O43747 [extracellular] -> ADP [cytosol] + lauric acid [extracellular] + Pi [cytosol]. (No5), encoded by AP1G1.
- 6.6138e-11 prot_Q9Y2D0 [extracellular] + pmet_HMR_0190 [cytosol] -> ADP [cytosol] + lauric acid [extracellular] + Pi [cytosol]. (No6), encoded by CA5B.
- 6.6138e-11 prot_Q8N1Q1 [extracellular] + pmet_HMR_0190 [cytosol] -> ADP [cytosol] + lauric acid [extracellular] + Pi [cytosol]. (No7), encoded by CA13.
- 4.6296e-05 prot_Q6PCB7 [extracellular] + pmet_HMR_0187 [extracellular] -> lauric acid [cytosol]. (No2), encoded by SLC27A1.
- 4.6296e-05 prot_Q01469 [extracellular] + pmet_HMR_0187 [extracellular] -> lauric acid [cytosol]. (No3), encoded by FABP5.
- 4.6296e-05 prot_Q6P1M0 [extracellular] + pmet_HMR_0187 [extracellular] -> lauric acid [cytosol]. (No4), encoded by SLC27A4.
- 4.6296e-05 prot_P15090 [extracellular] + pmet_HMR_0187 [extracellular] -> lauric acid [cytosol]. (No5), encoded by FABP4.
- lignocerate -> pmet_HMR_0330 in the extracellular. (arm), encoded by FABP3 or SLC27A1 or FABP5 or SLC27A4 or FABP4.
- 4.6296e-05 prot_P05413 [extracellular] + pmet_HMR_0330 [extracellular] -> lignocerate [cytosol]. (No1), encoded by FABP3.
- ATP [cytosol] + H2O [cytosol] + lignocerate [cytosol] -> ADP [cytosol] + lignocerate [extracellular] + Pi [cytosol]. HMR_0335, encoded by ABCA1.
- lignocerate + Na+ -> pmet_HMR_8946 in the extracellular. (arm), encoded by SLC27A1 or SLC27A4.
- 4.6296e-05 prot_Q6PCB7 [extracellular] + pmet_HMR_8946 [extracellular] -> lignocerate [cytosol] + Na+ [cytosol]. (No1), encoded by SLC27A1.
- ATP [cytosol] + H2O [cytosol] + lignocerate [cytosol] -> ADP [cytosol] + H+ [cytosol] + lignocerate [extracellular] + Pi [cytosol]. ATP-Binding Cassette (ABC) Tcdb:3.A.1.211.1, encoded by ABCA1.
- ATP [cytosol] + CoA [cytosol] + lignocerate [extracellular] -> pmet_LGNCFATPtc [cytosol]. Lignocerate Transport by FATP (arm), encoded by SLC27A1 or SLC27A2.
- 4.6296e-05 prot_Q6PCB7 [extracellular] + pmet_LGNCFATPtc [cytosol] -> AMP [cytosol] + PPi [cytosol] + tetracosanoyl-CoA [cytosol]. Lignocerate Transport by FATP (No1), encoded by SLC27A1.
- tetracosanoyl-CoA [cytosol] -> tetracosanoyl-CoA [peroxisome]. HMR_3019, encoded by ABCD1.
- tetracosanoyl-CoA [peroxisome] -> tetracosanoyl-CoA [cytosol]. (reversible), encoded by ABCD1.
- 0.0095785 prot_O14975 [extracellular] + pmet_LGNCFATPtc [cytosol] -> AMP [cytosol] + PPi [cytosol] + tetracosanoyl-CoA [cytosol]. Lignocerate Transport by FATP (No2), encoded by SLC27A2.
- 4.6296e-05 prot_Q6P1M0 [extracellular] + pmet_HMR_8946 [extracellular] -> lignocerate [cytosol] + Na+ [cytosol]. (No2), encoded by SLC27A4.
- 4.6296e-05 prot_Q6PCB7 [extracellular] + pmet_HMR_0330 [extracellular] -> lignocerate [cytosol]. (No2), encoded by SLC27A1.
- 4.6296e-05 prot_Q01469 [extracellular] + pmet_HMR_0330 [extracellular] -> lignocerate [cytosol]. (No3), encoded by FABP5.
- 4.6296e-05 prot_Q6P1M0 [extracellular] + pmet_HMR_0330 [extracellular] -> lignocerate [cytosol]. (No4), encoded by SLC27A4.
- 4.6296e-05 prot_P15090 [extracellular] + pmet_HMR_0330 [extracellular] -> lignocerate [cytosol]. (No5), encoded by FABP4.
- linoleate -> pmet_HMR_0396 in the extracellular. (arm), encoded by FABP3 or SLC27A1 or FABP5 or SLC27A4 or FABP4.
- 4.6296e-05 prot_P05413 [extracellular] + pmet_HMR_0396 [extracellular] -> linoleate [cytosol]. (No1), encoded by FABP3.
- ATP [cytosol] + H2O [cytosol] + linoleate [cytosol] -> ADP [cytosol] + linoleate [extracellular] + Pi [cytosol]. HMR_0399, encoded by ABCA1.
- ATP [cytosol] + CoA [cytosol] + linoleate [extracellular] + 4.6296e-05 prot_Q6P1M0 [extracellular] -> AMP [cytosol] + linoleoyl-CoA [cytosol] + PPi [cytosol]. Uptake of Linoleic Acid (No1), encoded by SLC27A4.
- ATP [cytosol] + H2O [cytosol] + linoleoyl-CoA [cytosol] -> ADP [cytosol] + linoleoyl-CoA [peroxisome] + Pi [cytosol]. HMR_3013, encoded by IDH3G or ABCD1 or SLC6A8 or SSR4 or BCAP31 or PLXNB3 or L1CAM.
- ATP [cytosol] + H2O [cytosol] + linoleoyl-CoA [cytosol] -> ADP [cytosol] + H+ [cytosol] + linoleoyl-CoA [peroxisome] + Pi [cytosol]. ATP-Binding Cassette (ABC) Tcdb:3.A.1.203.3, encoded by ABCD1.
- ATP [cytosol] + H2O [cytosol] + linoleate [cytosol] -> ADP [cytosol] + H+ [cytosol] + linoleate [extracellular] + Pi [cytosol]. ATP-Binding Cassette (ABC) Tcdb:3.A.1.211.1 (EC 1.3.3.6), encoded by ABCA1.
- 4.6296e-05 prot_Q6PCB7 [extracellular] + pmet_HMR_0396 [extracellular] -> linoleate [cytosol]. (No2), encoded by SLC27A1.
- 4.6296e-05 prot_Q01469 [extracellular] + pmet_HMR_0396 [extracellular] -> linoleate [cytosol]. (No3), encoded by FABP5.
- 4.6296e-05 prot_Q6P1M0 [extracellular] + pmet_HMR_0396 [extracellular] -> linoleate [cytosol]. (No4), encoded by SLC27A4.
- 4.6296e-05 prot_P15090 [extracellular] + pmet_HMR_0396 [extracellular] -> linoleate [cytosol]. (No5), encoded by FABP4.
- cholesterol-ester pool [extracellular] -> cholesterol-ester pool [lysosome]. HMR 0019, encoded by SCARB1.
- cholesterol-ester pool [lysosome] -> cholesterol-ester pool [endoplasmic reticulum]. HMR 3597, no gene assigned.
- leukotriene C4 [cytosol] -> leukotriene C4 [extracellular]. HMR_1082, encoded by ABCC1.
- D-lactate [extracellular] + H+ [extracellular] -> D-lactate [cytosol] + H+ [cytosol]. HMR_3858, encoded by SLC16A6 or SLC16A7 or SLC16A3 or SLC16A1 or SLC16A4 or SLC16A5.
- D-lactate [cytosol] + H+ [cytosol] -> D-lactate [mitochondria] + H+ [mitochondria]. HMR_8513, encoded by SLC16A1.
- D-lactate [mitochondria] + H+ [mitochondria] -> D-lactate [cytosol] + H+ [cytosol]. (reversible), encoded by SLC16A1.
- Na+ [extracellular] + pantothenate [extracellular] -> Na+ [cytosol] + pantothenate [cytosol]. HMR_4721, encoded by SLC5A6.
- NH3 [cytosol] -> NH3 [extracellular]. HMR_4873, encoded by RHAG.
- O2 [cytosol] -> O2 [extracellular]. HMR_4896, no gene assigned.
- 3 Na+ [extracellular] + 2 Pi [extracellular] -> 3 Na+ [cytosol] + 2 Pi [cytosol]. HMR_4911, encoded by SLC20A1 or SLC20A2.
- 2 Na+ [extracellular] + Pi [extracellular] -> 2 Na+ [cytosol] + Pi [cytosol]. HMR_4912, encoded by SLC20A1 or SLC20A2.
- CO2 [cytosol] -> CO2 [extracellular]. HMR_4919, no gene assigned.
- glucosamine [extracellular] -> glucosamine [cytosol]. HMR_4996, encoded by SLC2A1.
- ascorbate [extracellular] + Na+ [extracellular] -> ascorbate [cytosol] + Na+ [cytosol]. HMR_5021, encoded by SLC23A2.
- LDL remnant [extracellular] -> LDL remnant [lysosome]. HMR_5237, no gene assigned.
- chylomicron remnant [extracellular] -> chylomicron remnant [lysosome]. HMR_5246, encoded by LDLR.
- ATP [cytosol] -> ATP [extracellular]. HMR_5303, no gene assigned.
- aspartate [extracellular] + Na+ [extracellular] -> aspartate [cytosol] + Na+ [cytosol]. HMR_5328, encoded by SLC1A3 or SLC1A1 or SLC25A20.
- 3-sulfinoalanine [mitochondria] + aspartate [cytosol] -> 3-sulfinoalanine [cytosol] + aspartate [mitochondria]. (reversible), encoded by SLC25A13 or SLC25A12.
- 3-sulfinoalanine [cytosol] + aspartate [mitochondria] -> 3-sulfinoalanine [mitochondria] + aspartate [cytosol]. HMR_3863, encoded by SLC25A13 or SLC25A12.
- 3-sulfinoalanine [mitochondria] + glutamate [cytosol] + H+ [inner mitochondria] -> 3-sulfinoalanine [cytosol] + glutamate [mitochondria] + H+ [mitochondria]. HMR 3864, encoded by SLC25A13 or SLC25A12.
- aspartate [mitochondria] + glutamate [cytosol] + H+ [inner mitochondria] -> aspartate [cytosol] + glutamate [mitochondria] + H+ [mitochondria]. HMR_3825, encoded by SLC25A13 or SLC25A12.
- H+ [extracellular] + Pi [extracellular] -> H+ [cytosol] + Pi [cytosol]. HMR_5413, encoded by SLC20A1 or SLC20A2.
- H+ [cytosol] + Na+ [extracellular] -> H+ [extracellular] + Na+ [cytosol]. HMR_5430, encoded by SLC9A1 or SLC9A5.
- ATP [cytosol] + H2O [cytosol] + urate [cytosol] -> ADP [cytosol] + Pi [cytosol] + urate [extracellular]. HMR_5446, encoded by ABCC4.
- aspartate [extracellular] + H+ [extracellular] + K+ [cytosol] + 3 Na+ [extracellular] -> aspartate [cytosol] + H+ [cytosol] + K+ [extracellular] + 3 Na+ [cytosol]. HMR_5447, encoded by SLC1A3 or SLC1A1.
- 2 Na+ [extracellular] + taurine [extracellular] -> 2 Na+ [cytosol] + taurine [cytosol]. HMR_5451, encoded by SLC6A6.
- taurine [cytosol] -> taurine [peroxisome]. HMR_4986, encoded by SLC6A6.
- taurine [peroxisome] -> taurine [cytosol]. (reversible), encoded by SLC6A6.
- Na+ [cytosol] + taurine [cytosol] -> Na+ [peroxisome] + taurine [peroxisome]. HMR_5452, encoded by SLC6A6.
- Na+ [peroxisome] + taurine [peroxisome] -> Na+ [cytosol] + taurine [cytosol]. (reversible), encoded by SLC6A6.
- citrate [extracellular] + 3 Na+ [extracellular] -> citrate [cytosol] + 3 Na+ [cytosol]. HMR_5996, encoded by SLC7A6.
- citrate [cytosol] + isocitrate [mitochondria] -> citrate [mitochondria] + isocitrate [cytosol]. HMR_4972, encoded by SLC25A1.
- citrate [mitochondria] + H+ [mitochondria] + malate [cytosol] -> citrate [cytosol] + H+ [cytosol] + malate [mitochondria]. HMR 4964, encoded by SLC25A1.
- AKG [mitochondria] + citrate [cytosol] + H+ [cytosol] -> AKG [cytosol] + citrate [mitochondria] + H+ [mitochondria]. HMR_6286, encoded by SLC25A1.
- AKG [cytosol] + pyruvate [extracellular] -> AKG [extracellular] + pyruvate [cytosol]. HMR_6014, encoded by SLC16A6 or SLC16A7 or SLC16A3 or SLC16A1 or SLC16A4 or SLC16A5.
- AKG [extracellular] + Na+ [extracellular] -> AKG [cytosol] + Na+ [cytosol]. HMR_4933, encoded by SLC25A19.
- acetate [extracellular] + AKG [cytosol] -> acetate [cytosol] + AKG [extracellular]. HMR_6022, encoded by SLC16A6 or SLC16A7 or SLC16A3 or SLC16A1 or SLC16A4 or SLC16A5.
- acetate [cytosol] + acetoacetate [extracellular] -> acetate [extracellular] + acetoacetate [cytosol]. HMR_6001, encoded by SLC16A6 or SLC16A7 or SLC16A3 or SLC16A1 or SLC16A4 or SLC16A5.
- acetate [extracellular] + H+ [extracellular] -> acetate [cytosol] + H+ [cytosol]. HMR_4935, encoded by SLC16A6 or SLC16A7 or SLC16A3 or SLC16A1 or SLC16A4 or SLC16A5.
- acetate [cytosol] + pyruvate [extracellular] -> acetate [extracellular] + pyruvate [cytosol]. HMR_6015, encoded by SLC16A6 or SLC16A7 or SLC16A3 or SLC16A1 or SLC16A4 or SLC16A5.
- 2-hydroxybutyrate [cytosol] + acetate [extracellular] -> 2-hydroxybutyrate [extracellular] + acetate [cytosol]. HMR_6008, encoded by SLC16A6 or SLC16A7 or SLC16A3 or SLC16A1 or SLC16A4 or SLC16A5.
- (R)-3-hydroxybutanoate [cytosol] + 2-hydroxybutyrate [extracellular] -> (R)-3-hydroxybutanoate [extracellular] + 2-hydroxybutyrate [cytosol]. HMR_6054, encoded by SLC16A6 or SLC16A7 or SLC16A3 or SLC16A1 or SLC16A4 or SLC16A5.
- (R)-3-hydroxybutanoate [extracellular] + H+ [extracellular] -> (R)-3-hydroxybutanoate [cytosol] + H+ [cytosol]. HMR_5018, encoded by SLC16A6 or SLC16A7 or SLC16A3 or SLC16A1 or SLC16A4 or SLC16A5.
- (R)-3-hydroxybutanoate [cytosol] + pyruvate [extracellular] -> (R)-3-hydroxybutanoate [extracellular] + pyruvate [cytosol]. HMR_6021, encoded by SLC16A6 or SLC16A7 or SLC16A3 or SLC16A1 or SLC16A4 or SLC16A5.
- (R)-3-hydroxybutanoate [extracellular] + pyruvate [cytosol] -> (R)-3-hydroxybutanoate [cytosol] + pyruvate [extracellular]. (reversible), encoded by SLC16A6 or SLC16A7 or SLC16A3 or SLC16A1 or SLC16A4 or SLC16A5.
- (R)-3-hydroxybutanoate [cytosol] + AKG [extracellular] -> (R)-3-hydroxybutanoate [extracellular] + AKG [cytosol]. HMR_6029, encoded by SLC16A6 or SLC16A7 or SLC16A3 or SLC16A1 or SLC16A4 or SLC16A5.
- (R)-3-hydroxybutanoate [extracellular] + AKG [cytosol] -> (R)-3-hydroxybutanoate [cytosol] + AKG [extracellular]. (reversible), encoded by SLC16A6 or SLC16A7 or SLC16A3 or SLC16A1 or SLC16A4 or SLC16A5.
- (R)-3-hydroxybutanoate [cytosol] + acetate [extracellular] -> (R)-3-hydroxybutanoate [extracellular] + acetate [cytosol]. HMR_6036, encoded by SLC16A6 or SLC16A7 or SLC16A3 or SLC16A1 or SLC16A4 or SLC16A5.
- (R)-3-hydroxybutanoate [extracellular] + acetate [cytosol] -> (R)-3-hydroxybutanoate [cytosol] + acetate [extracellular]. (reversible), encoded by SLC16A6 or SLC16A7 or SLC16A3 or SLC16A1 or SLC16A4 or SLC16A5.
- (R)-3-hydroxybutanoate [cytosol] + formate [extracellular] -> (R)-3-hydroxybutanoate [extracellular] + formate [cytosol]. HMR_6041, encoded by SLC16A6 or SLC16A7 or SLC16A3 or SLC16A1 or SLC16A4 or SLC16A5.
- (R)-3-hydroxybutanoate [extracellular] + formate [cytosol] -> (R)-3-hydroxybutanoate [cytosol] + formate [extracellular]. (reversible), encoded by SLC16A6 or SLC16A7 or SLC16A3 or SLC16A1 or SLC16A4 or SLC16A5.
- (R)-3-hydroxybutanoate [cytosol] + propanoate [extracellular] -> (R)-3-hydroxybutanoate [extracellular] + propanoate [cytosol]. HMR_6045, encoded by SLC16A6 or SLC16A7 or SLC16A3 or SLC16A1 or SLC16A4 or SLC16A5.
- (R)-3-hydroxybutanoate [extracellular] + propanoate [cytosol] -> (R)-3-hydroxybutanoate [cytosol] + propanoate [extracellular]. (reversible), encoded by SLC16A6 or SLC16A7 or SLC16A3 or SLC16A1 or SLC16A4 or SLC16A5.
- (R)-3-hydroxybutanoate [cytosol] + acetoacetate [extracellular] -> (R)-3-hydroxybutanoate [extracellular] + acetoacetate [cytosol]. HMR_6047, encoded by SLC16A6 or SLC16A7 or SLC16A3 or SLC16A1 or SLC16A4 or SLC16A5.
- (R)-3-hydroxybutanoate [extracellular] + acetoacetate [cytosol] -> (R)-3-hydroxybutanoate [cytosol] + acetoacetate [extracellular]. (reversible), encoded by SLC16A6 or SLC16A7 or SLC16A3 or SLC16A1 or SLC16A4 or SLC16A5.
- (R)-3-hydroxybutanoate [cytosol] + L-lactate [extracellular] -> (R)-3-hydroxybutanoate [extracellular] + L-lactate [cytosol]. HMR_6050, encoded by SLC16A6 or SLC16A7 or SLC16A3 or SLC16A1 or SLC16A4 or SLC16A5.
- (R)-3-hydroxybutanoate [extracellular] + L-lactate [cytosol] -> (R)-3-hydroxybutanoate [cytosol] + L-lactate [extracellular]. (reversible), encoded by SLC16A6 or SLC16A7 or SLC16A3 or SLC16A1 or SLC16A4 or SLC16A5.
- (R)-3-hydroxybutanoate [cytosol] + butyrate [extracellular] -> (R)-3-hydroxybutanoate [extracellular] + butyrate [cytosol]. HMR_6052, encoded by SLC16A6 or SLC16A7 or SLC16A3 or SLC16A1 or SLC16A4 or SLC16A5.
- (R)-3-hydroxybutanoate [extracellular] + butyrate [cytosol] -> (R)-3-hydroxybutanoate [cytosol] + butyrate [extracellular]. (reversible), encoded by SLC16A6 or SLC16A7 or SLC16A3 or SLC16A1 or SLC16A4 or SLC16A5.
- (R)-3-hydroxybutanoate [cytosol] + retinoate [extracellular] -> (R)-3-hydroxybutanoate [extracellular] + retinoate [cytosol]. HMR_6053, encoded by SLC16A6 or SLC16A7 or SLC16A3 or SLC16A1 or SLC16A4 or SLC16A5.
- (R)-3-hydroxybutanoate [extracellular] + retinoate [cytosol] -> (R)-3-hydroxybutanoate [cytosol] + retinoate [extracellular]. (reversible), encoded by SLC16A6 or SLC16A7 or SLC16A3 or SLC16A1 or SLC16A4 or SLC16A5.
- (R)-3-hydroxybutanoate [cytosol] + H+ [cytosol] -> (R)-3-hydroxybutanoate [mitochondria] + H+ [mitochondria]. HMR_5016, encoded by SLC16A1.
- acetoacetate [cytosol] + retinoate [extracellular] -> acetoacetate [extracellular] + retinoate [cytosol]. HMR_6005, encoded by SLC16A6 or SLC16A7 or SLC16A3 or SLC16A1 or SLC16A4 or SLC16A5.
- acetoacetate [extracellular] + H+ [extracellular] -> acetoacetate [cytosol] + H+ [cytosol]. HMR_4976, encoded by SLC16A6 or SLC16A7 or SLC16A3 or SLC16A1 or SLC16A4 or SLC16A5.
- acetoacetate [cytosol] + pyruvate [extracellular] -> acetoacetate [extracellular] + pyruvate [cytosol]. HMR_6000, encoded by SLC16A6 or SLC16A7 or SLC16A3 or SLC16A1 or SLC16A4 or SLC16A5.
- acetoacetate [extracellular] + L-lactate [cytosol] -> acetoacetate [cytosol] + L-lactate [extracellular]. HMR_6004, encoded by SLC16A6 or SLC16A7 or SLC16A3 or SLC16A1 or SLC16A4 or SLC16A5.
- acetoacetate [cytosol] + formate [extracellular] -> acetoacetate [extracellular] + formate [cytosol]. HMR_6002, encoded by SLC16A6 or SLC16A7 or SLC16A3 or SLC16A1 or SLC16A4 or SLC16A5.
- 2-hydroxybutyrate [cytosol] + acetoacetate [extracellular] -> 2-hydroxybutyrate [extracellular] + acetoacetate [cytosol]. HMR_6006, encoded by SLC16A6 or SLC16A7 or SLC16A3 or SLC16A1 or SLC16A4 or SLC16A5.
- 2-hydroxybutyrate [extracellular] + H+ [extracellular] -> 2-hydroxybutyrate [cytosol] + H+ [cytosol]. HMR_8075, encoded by SLC16A7 or SLC16A3 or SLC16A1.
- 2-hydroxybutyrate [cytosol] + pyruvate [extracellular] -> 2-hydroxybutyrate [extracellular] + pyruvate [cytosol]. HMR_6007, encoded by SLC16A6 or SLC16A7 or SLC16A3 or SLC16A1 or SLC16A4 or SLC16A5.
- 2-hydroxybutyrate [extracellular] + acetoacetate [cytosol] -> 2-hydroxybutyrate [cytosol] + acetoacetate [extracellular]. (reversible), encoded by SLC16A6 or SLC16A7 or SLC16A3 or SLC16A1 or SLC16A4 or SLC16A5.
- 2-hydroxybutyrate [cytosol] + formate [extracellular] -> 2-hydroxybutyrate [extracellular] + formate [cytosol]. HMR_6009, encoded by SLC16A6 or SLC16A7 or SLC16A3 or SLC16A1 or SLC16A4 or SLC16A5.
- 2-hydroxybutyrate [extracellular] + pyruvate [cytosol] -> 2-hydroxybutyrate [cytosol] + pyruvate [extracellular]. (reversible), encoded by SLC16A6 or SLC16A7 or SLC16A3 or SLC16A1 or SLC16A4 or SLC16A5.
- 2-hydroxybutyrate [cytosol] + propanoate [extracellular] -> 2-hydroxybutyrate [extracellular] + propanoate [cytosol]. HMR_6010, encoded by SLC16A6 or SLC16A7 or SLC16A3 or SLC16A1 or SLC16A4 or SLC16A5.
- 2-hydroxybutyrate [extracellular] + acetate [cytosol] -> 2-hydroxybutyrate [cytosol] + acetate [extracellular]. (reversible), encoded by SLC16A6 or SLC16A7 or SLC16A3 or SLC16A1 or SLC16A4 or SLC16A5.
- 2-hydroxybutyrate [cytosol] + L-lactate [extracellular] -> 2-hydroxybutyrate [extracellular] + L-lactate [cytosol]. HMR_6011, encoded by SLC16A6 or SLC16A7 or SLC16A3 or SLC16A1 or SLC16A4 or SLC16A5.
- 2-hydroxybutyrate [extracellular] + formate [cytosol] -> 2-hydroxybutyrate [cytosol] + formate [extracellular]. (reversible), encoded by SLC16A6 or SLC16A7 or SLC16A3 or SLC16A1 or SLC16A4 or SLC16A5.
- 2-hydroxybutyrate [cytosol] + butyrate [extracellular] -> 2-hydroxybutyrate [extracellular] + butyrate [cytosol]. HMR_6012, encoded by SLC16A6 or SLC16A7 or SLC16A3 or SLC16A1 or SLC16A4 or SLC16A5.
- 2-hydroxybutyrate [extracellular] + propanoate [cytosol] -> 2-hydroxybutyrate [cytosol] + propanoate [extracellular]. (reversible), encoded by SLC16A6 or SLC16A7 or SLC16A3 or SLC16A1 or SLC16A4 or SLC16A5.
- 2-hydroxybutyrate [cytosol] + retinoate [extracellular] -> 2-hydroxybutyrate [extracellular] + retinoate [cytosol]. HMR_6013, encoded by SLC16A6 or SLC16A7 or SLC16A3 or SLC16A1 or SLC16A4 or SLC16A5.
- 2-hydroxybutyrate [extracellular] + L-lactate [cytosol] -> 2-hydroxybutyrate [cytosol] + L-lactate [extracellular]. (reversible), encoded by SLC16A6 or SLC16A7 or SLC16A3 or SLC16A1 or SLC16A4 or SLC16A5.
- 2-hydroxybutyrate [cytosol] + AKG [extracellular] -> 2-hydroxybutyrate [extracellular] + AKG [cytosol]. HMR_6030, encoded by SLC16A6 or SLC16A7 or SLC16A3 or SLC16A1 or SLC16A4 or SLC16A5.
- 2-hydroxybutyrate [extracellular] + butyrate [cytosol] -> 2-hydroxybutyrate [cytosol] + butyrate [extracellular]. (reversible), encoded by SLC16A6 or SLC16A7 or SLC16A3 or SLC16A1 or SLC16A4 or SLC16A5.
- (R)-3-hydroxybutanoate [extracellular] + 2-hydroxybutyrate [cytosol] -> (R)-3-hydroxybutanoate [cytosol] + 2-hydroxybutyrate [extracellular]. (reversible), encoded by SLC16A6 or SLC16A7 or SLC16A3 or SLC16A1 or SLC16A4 or SLC16A5.
- 2-hydroxybutyrate [extracellular] + retinoate [cytosol] -> 2-hydroxybutyrate [cytosol] + retinoate [extracellular]. (reversible), encoded by SLC16A6 or SLC16A7 or SLC16A3 or SLC16A1 or SLC16A4 or SLC16A5.
- pyruvate [cytosol] + retinoate [extracellular] -> pyruvate [extracellular] + retinoate [cytosol]. HMR_6020, encoded by SLC16A6 or SLC16A7 or SLC16A3 or SLC16A1 or SLC16A4 or SLC16A5.
- H+ [extracellular] + pyruvate [extracellular] -> H+ [cytosol] + pyruvate [cytosol]. HMR_4928, encoded by SLC16A6 or SLC16A7 or SLC16A3 or SLC16A1 or SLC16A4 or SLC16A5.
- H+ [cytosol] + pyruvate [cytosol] -> H+ [mitochondria] + pyruvate [mitochondria]. HMR_4926, encoded by MPC1 or MPC2.
- H+ [cytosol] + pyruvate [cytosol] -> H+ [peroxisome] + pyruvate [peroxisome]. HMR_4930, encoded by SLC16A6 or SLC16A7 or SLC16A3 or SLC16A1 or SLC16A4 or SLC16A5.
- H+ [peroxisome] + pyruvate [peroxisome] -> H+ [cytosol] + pyruvate [cytosol]. (reversible), encoded by SLC16A6 or SLC16A7 or SLC16A3 or SLC16A1 or SLC16A4 or SLC16A5.
- acetoacetate [extracellular] + pyruvate [cytosol] -> acetoacetate [cytosol] + pyruvate [extracellular]. (reversible), encoded by SLC16A6 or SLC16A7 or SLC16A3 or SLC16A1 or SLC16A4 or SLC16A5.
- acetoacetate [cytosol] + propanoate [extracellular] -> acetoacetate [extracellular] + propanoate [cytosol]. HMR_6003, encoded by SLC16A6 or SLC16A7 or SLC16A3 or SLC16A1 or SLC16A4 or SLC16A5.
- acetoacetate [extracellular] + AKG [cytosol] -> acetoacetate [cytosol] + AKG [extracellular]. HMR_6025, encoded by SLC16A6 or SLC16A7 or SLC16A3 or SLC16A1 or SLC16A4 or SLC16A5.
- acetoacetate [cytosol] + butyrate [extracellular] -> acetoacetate [extracellular] + butyrate [cytosol]. HMR_6046, encoded by SLC16A6 or SLC16A7 or SLC16A3 or SLC16A1 or SLC16A4 or SLC16A5.
- acetoacetate [extracellular] + formate [cytosol] -> acetoacetate [cytosol] + formate [extracellular]. (reversible), encoded by SLC16A6 or SLC16A7 or SLC16A3 or SLC16A1 or SLC16A4 or SLC16A5.
- acetoacetate [cytosol] + H+ [cytosol] -> acetoacetate [mitochondria] + H+ [mitochondria]. HMR_4977, encoded by SLC16A1.
- acetate [extracellular] + acetoacetate [cytosol] -> acetate [cytosol] + acetoacetate [extracellular]. (reversible), encoded by SLC16A6 or SLC16A7 or SLC16A3 or SLC16A1 or SLC16A4 or SLC16A5.
- acetate [cytosol] + formate [extracellular] -> acetate [extracellular] + formate [cytosol]. HMR_6031, encoded by SLC16A6 or SLC16A7 or SLC16A3 or SLC16A1 or SLC16A4 or SLC16A5.
- acetate [extracellular] + L-lactate [cytosol] -> acetate [cytosol] + L-lactate [extracellular]. HMR_6033, encoded by SLC16A6 or SLC16A7 or SLC16A3 or SLC16A1 or SLC16A4 or SLC16A5.
- acetate [cytosol] + propanoate [extracellular] -> acetate [extracellular] + propanoate [cytosol]. HMR_6032, encoded by SLC16A6 or SLC16A7 or SLC16A3 or SLC16A1 or SLC16A4 or SLC16A5.
- acetate [extracellular] + pyruvate [cytosol] -> acetate [cytosol] + pyruvate [extracellular]. (reversible), encoded by SLC16A6 or SLC16A7 or SLC16A3 or SLC16A1 or SLC16A4 or SLC16A5.
- acetate [cytosol] + butyrate [extracellular] -> acetate [extracellular] + butyrate [cytosol]. HMR_6034, encoded by SLC16A6 or SLC16A7 or SLC16A3 or SLC16A1 or SLC16A4 or SLC16A5.
- acetate [extracellular] + formate [cytosol] -> acetate [cytosol] + formate [extracellular]. (reversible), encoded by SLC16A6 or SLC16A7 or SLC16A3 or SLC16A1 or SLC16A4 or SLC16A5.
- acetate [cytosol] + retinoate [extracellular] -> acetate [extracellular] + retinoate [cytosol]. HMR_6035, encoded by SLC16A6 or SLC16A7 or SLC16A3 or SLC16A1 or SLC16A4 or SLC16A5.
- acetate [extracellular] + propanoate [cytosol] -> acetate [cytosol] + propanoate [extracellular]. (reversible), encoded by SLC16A6 or SLC16A7 or SLC16A3 or SLC16A1 or SLC16A4 or SLC16A5.
- acetate [cytosol] -> acetate [mitochondria]. HMR_5292, encoded by SLC16A12 or SLC16A9 or SLC16A13.
- acetate [mitochondria] -> acetate [cytosol]. (reversible), encoded by SLC16A12 or SLC16A9 or SLC16A13.
- acetate [cytosol] -> acetate [Golgi apparatus]. HMR_8496, encoded by SLC16A12 or SLC16A9 or SLC16A13.
- acetate [Golgi apparatus] -> acetate [cytosol]. (reversible), encoded by SLC16A12 or SLC16A9 or SLC16A13.
- acetate [cytosol] + AKG [extracellular] -> acetate [extracellular] + AKG [cytosol]. (reversible), encoded by SLC16A6 or SLC16A7 or SLC16A3 or SLC16A1 or SLC16A4 or SLC16A5.
- acetate [extracellular] + butyrate [cytosol] -> acetate [cytosol] + butyrate [extracellular]. (reversible), encoded by SLC16A6 or SLC16A7 or SLC16A3 or SLC16A1 or SLC16A4 or SLC16A5.
- acetate [cytosol] + L-lactate [extracellular] -> acetate [extracellular] + L-lactate [cytosol]. (reversible), encoded by SLC16A6 or SLC16A7 or SLC16A3 or SLC16A1 or SLC16A4 or SLC16A5.
- acetate [extracellular] + retinoate [cytosol] -> acetate [cytosol] + retinoate [extracellular]. (reversible), encoded by SLC16A6 or SLC16A7 or SLC16A3 or SLC16A1 or SLC16A4 or SLC16A5.
- AKG [cytosol] + retinoate [extracellular] -> AKG [extracellular] + retinoate [cytosol]. HMR_6028, encoded by SLC16A6 or SLC16A7 or SLC16A3 or SLC16A1 or SLC16A4 or SLC16A5.
- AKG [extracellular] + pyruvate [cytosol] -> AKG [cytosol] + pyruvate [extracellular]. (reversible), encoded by SLC16A6 or SLC16A7 or SLC16A3 or SLC16A1 or SLC16A4 or SLC16A5.
- AKG [cytosol] + formate [extracellular] -> AKG [extracellular] + formate [cytosol]. HMR_6023, encoded by SLC16A6 or SLC16A7 or SLC16A3 or SLC16A1 or SLC16A4 or SLC16A5.
- AKG [extracellular] + formate [cytosol] -> AKG [cytosol] + formate [extracellular]. (reversible), encoded by SLC16A6 or SLC16A7 or SLC16A3 or SLC16A1 or SLC16A4 or SLC16A5.
- AKG [cytosol] + propanoate [extracellular] -> AKG [extracellular] + propanoate [cytosol]. HMR_6024, encoded by SLC16A6 or SLC16A7 or SLC16A3 or SLC16A1 or SLC16A4 or SLC16A5.
- AKG [extracellular] + propanoate [cytosol] -> AKG [cytosol] + propanoate [extracellular]. (reversible), encoded by SLC16A6 or SLC16A7 or SLC16A3 or SLC16A1 or SLC16A4 or SLC16A5.
- AKG [cytosol] + L-lactate [extracellular] -> AKG [extracellular] + L-lactate [cytosol]. HMR_6026, encoded by SLC16A6 or SLC16A7 or SLC16A3 or SLC16A1 or SLC16A4 or SLC16A5.
- acetoacetate [cytosol] + AKG [extracellular] -> acetoacetate [extracellular] + AKG [cytosol]. (reversible), encoded by SLC16A6 or SLC16A7 or SLC16A3 or SLC16A1 or SLC16A4 or SLC16A5.
- acetoacetate [extracellular] + propanoate [cytosol] -> acetoacetate [cytosol] + propanoate [extracellular]. (reversible), encoded by SLC16A6 or SLC16A7 or SLC16A3 or SLC16A1 or SLC16A4 or SLC16A5.